Path2Models BMID000000141565: Glutathione metabolism
Organism: Treponema succinifaciens (strain ATCC 33096 / DSM 2489 / 6091)
2 reactions and 3 genes.
The model assigns no subsystems; reactions are grouped by the KEGG pathway of their KEGG reaction, so a group may be only a fragment of its pathway. Arrows are two-way because the pipeline did not curate directions.

reaction | equation | compartment | EC | gene rule | PMID
L-ornithine carboxy-lyase (putrescine-forming) | H(+) + L-ornithinium(1+) <-> putrescine + CO(2) | intracellular | 4.1.1.17 | TRESU_RS01330 [Tresu_0258] or MetaCyc_GHSS_262_MONOMER | -
Isocitrate:NADP+ oxidoreductase (decarboxylating) | CO(2) + 2-oxoglutarate + NADPH <-> NADP(+) + isocitrate(3-) | intracellular | 1.1.1.42 | TRESU_RS02010 [Tresu_0393] | -

Genes: TRESU_RS01330, MetaCyc_GHSS_262_MONOMER, TRESU_RS02010